Glycerolipid metabolism in an organism or community that the file does not name
Subsystem of 1496.5909.PATRIC.KEGGprot.bhi (csbl/cdifficile_diet_interactions), a genome-scale metabolic model of an organism or community that the file does not name. It holds 7 reactions and 14 genes.
The model file names no subsystems; reactions are grouped by the subsystem or pathway that their identifiers have in BiGG, VMH, KEGG or MetaCyc, so a group may be only a fragment of its pathway.
The model names genes by KEGG entries, such as sals:SLNWT_5536. These are probably homologs, not this organism's own genes.

1. Acyl-Coa:1,2-Diacyl-Sn-Glycerol O-Acyltransferase, EC 2.3.1.20
   Triglyceride + CoA ⇌ 1,2-Diacyl-sn-glycerol + Acyl-CoA  (cytosol)
   Genes: sals:SLNWT_5536

2. UDPglucose:1,2-diacylglycerol 3-D-glucosyltransferase, EC 2.4.1.157, 2.4.1.336
   UDP-glucose + 1,2-Diacyl-sn-glycerol ⇌ Glcbeta1->3acyl2Gro + UDP  (cytosol)
   Genes: tur:AT726_09390 or tnr:Thena_0183 or cdc:CD196_0019 or cdc:CD196_1208 or mpz:Marpi_0366

3. Diglucosyl diacylglycerol synthase, EC 2.4.1.-, 2.4.1.315
   Glcbeta1->3acyl2Gro + UDP-glucose ⇌ Diglucosyl-diacylglycerol + UDP  (cytosol)
   Genes: tur:AT726_09390 or cdc:CD196_0019 or cdc:CD196_1208

4. ATP:1,2-diacylglycerol 3-phosphotransferase, EC 2.7.1.107
   ATP + 1,2-Diacyl-sn-glycerol ⇌ ADP + H+ + 1,2-diacyl-sn-glycerol 3-phosphate  (cytosol)
   Genes: pdc:CDIF630_02283 or apr:Apre_0330 or cdf:CD630_24390

5. Monoacylglycerol Acylhydrolase, EC 3.1.1.23, 3.1.1.79
   Glyceride + H2O ⇌ Carboxylic acid + H+ + Glycerol  (cytosol)
   Genes: pob:LPB03_09055 or cck:Ccar_06355

6. ATP:glycerol 3-phosphotransferase, EC 2.7.1.30
   Glycerol + ATP ⇌ Glycerol-3-phosphate + ADP + H+  (cytosol)
   Genes: cdc:CD196_1250 or cdc:CD196_0688

7. D-Glyceraldehyde:Nad+ Oxidoreductase, EC 1.2.1.3
   H2O + NAD + D-Glyceraldehyde → NADH + 2 H+ + Glycerate  (cytosol)
   Genes: cdc:CD196_2070

Genes: cdc:CD196_1250, cdc:CD196_0688, sals:SLNWT_5536, tur:AT726_09390, cdc:CD196_0019, cdc:CD196_1208, tnr:Thena_0183, mpz:Marpi_0366, pdc:CDIF630_02283, apr:Apre_0330, cdf:CD630_24390, pob:LPB03_09055, cck:Ccar_06355, cdc:CD196_2070